One subsystem of Path2Models BMID000000140379, a genome-scale metabolic model of Bacillus subtilis (strain BSn5): 4 reactions and 8 genes.
The model assigns no subsystems; reactions are grouped by the KEGG pathway of their KEGG reaction, so a group may be only a fragment of its pathway. Arrows are two-way because the pipeline did not curate directions.

- (R)-3-hydroxybutanoate + NAD(+) <-> H(+) + NADH(2-) + acetoacetate in the intracellular. (R)-3-Hydroxybutanoate:NAD+ oxidoreductase (EC 1.1.1.30), encoded by BSn5_10500 or MetaCyc_GHCY_2118_MONOMER.
- acetoacetate + acetyl-CoA(4-) <-> (3S)-3-hydroxy-3-methylglutaryl-CoA(5-) in the intracellular. (S)-3-hydroxy-3-methylglutaryl-CoA acetoacetate-lyase (acetyl-CoA-forming) (EC 4.1.3.4), encoded by BSn5_00465 or MetaCyc_GHCY_92_MONOMER.
- acetoacetate + succinyl-CoA(5-) <-> acetoacetyl-CoA(4-) + succinate(2-) in the intracellular. succinyl-CoA:acetoacetate CoA-transferase (EC 2.8.3.5), encoded by BSn5_10505 or BSn5_10510.
- CoA + acetoacetyl-CoA(4-) <-> 2 acetyl-CoA(4-) in the intracellular. Acetyl-CoA:acetyl-CoA C-acetyltransferase (EC 2.3.1.16, 2.3.1.9), encoded by BSn5_02620 or BSn5_17060.

Genes: BSn5_02620, BSn5_17060, BSn5_00465, MetaCyc_GHCY_92_MONOMER, BSn5_10500, MetaCyc_GHCY_2118_MONOMER, BSn5_10505, BSn5_10510

Subsystem: Synthesis and degradation of ketone bodies